Reactions with no subsystem in Streptococcus pneumoniae NP070
Subsystem of AGORA2 Streptococcus pneumoniae NP070, a genome-scale metabolic model of Streptococcus pneumoniae NP070, version 2.01. It holds 4 reactions and 5 genes.

- ADP [cytosol] + 4 H+ [extracellular space] + phosphate [cytosol] -> ATP [cytosol] + H2O [cytosol] + 3 H+ [cytosol]. ATP synthase (four protons for one ATP) (EC 3.6.3.14), encoded by SPAR143_RS10250 and unknown gene and SPAR143_RS10245 and unknown gene and SPAR143_RS10255 and unknown genes and SPAR143_RS10240 and SPAR143_RS10235.
- H+ + Menaquinol 8 + Trimethylamine N-oxide -> H2O + Menaquinone 8 + trimethylamine in the cytosol. Trimethylamine N-oxide reductase (menaquinol 8) (EC 1.6.6.9), no gene assigned.
- 0.0079397 10-Formyltetrahydrofolate + 0.0079397 2-Demethylmenaquinone 8 + 0.0079397 5-Methyltetrahydrofolate + 0.0079397 acyl carrier protein + 0.0018061 Peptidoglycan polymer (n subunits) + 0.0079397 Adenosylcobalamin + 0.0018061 Anteisoheptadecanoyllipoteichoic acid (n=24), linked, unsubstituted + 0.0018061 Anteisoheptadecanoyllipoteichoic acid (n=24), linked, N-acetyl-D-glucosamine + 0.0018061 Anteisoheptadecanoyllipoteichoic acid (n=24), linked, D-alanine substituted + 0.0018061 Anteisoheptadecanoyllipoteichoic acid (n=24), linked, glucose substituted + 0.26756 L-alanine + 0.0079397 S-Adenosyl-L-methionine + 0.1934 L-arginine + 0.14833 L-asparagine + 0.14833 L-aspartate + 41.2914 ATP + 0.0079397 calcium(2+) + 0.0079397 Chloride + 0.0085871 cardiolipin (tetraoctadecanoyl, n-C18:0) + 0.0085871 cardiolipin (14-methyl-hexadecanoyl, anteiso-C17) + 0.0085871 cardiolipin (15-methyl-hexadecanoyl, iso-C17) + 0.0079397 CoA + 0.0079397 Co2+ + 0.026124 CTP + 0.0079397 Cu2+ + 0.056954 L-cysteine + 0.016206 dATP + 0.01067 dCTP + 0.01067 dGTP + DNA replication + 0.016206 dTTP + 0.0079397 FAD + 0.0079397 Fe2+ + 0.0079397 Fe3+ + 0.261 L-glutamine + 0.261 L-glutamate + 0.40933 Glycine + 0.0018061 glycerol teichoic acid (n=45), linked, unsubstituted + 0.0018061 glycerol teichoic acid (n=45), linked, D-ala substituted + 0.0018061 glycerol teichoic acid (n=45), linked, glucose substituted + 0.0079397 Reduced glutathione + 0.042403 GTP + 41.257 H+ + 0.081948 L-histidine + 0.0018061 Isoheptadecanoyllipoteichoic acid (n=24), linked, unsubstituted + 0.0018061 Isoheptadecanoyllipoteichoic acid (n=24), linked, N-acetyl-D-glucosamine + 0.0018061 Isoheptadecanoyllipoteichoic acid (n=24), linked, D-alanine substituted + 0.0018061 Isoheptadecanoyllipoteichoic acid (n=24), linked, glucose substituted + 0.27043 L-isoleucine + 0.0079397 potassium + 0.34746 L-leucine + 0.3237 L-lysine + 0.1135 L-methionine + 0.0079397 magnesium + 0.0079397 Mn2+ + 0.0079397 Menaquinone 8 + 0.0079397 NAD+ + 0.0079397 NADP+ + 0.0085871 phosphatidylethanolamine (dioctadecanoyl, n-C18:0) + 0.0085871 Phosphatidylethanolamine (14-methyl-hexadecanoyl, anteiso-C17) + 0.0085871 Phosphatidylethanolamine (15-methyl-hexadecanoyl, iso-C17) + 0.0085871 Phosphatidylglycerol (dioctadecanoyl, n-C18:0) + 0.0085871 Phosphatidylglycerol (14-methyl-hexadecanoyl, anteiso-C17) + 0.0085871 Phosphatidylglycerol (15-methyl-hexadecanoyl, iso-C17) + 0.17619 L-phenylalanine + 0.0079397 Protoheme + 0.16103 L-proline + Protein biosynthesis + 0.0079397 Putrescine + 0.0079397 Pyridoxal 5-phosphate + 0.0079397 Ubiquinone-8 + 0.0079397 Riboflavin + RNA transcription + 0.21675 L-serine + 0.0079397 Siroheme + 0.0079397 sulfate + 0.0079397 Spermidine + 0.0018061 Stearoyllipoteichoic acid (n=24), linked, unsubstituted + 0.0018061 Stearoyllipoteichoic acid (n=24), linked, N-acetyl-D-glucosamine + 0.0018061 Stearoyllipoteichoic acid (n=24), linked, D-alanine substituted + 0.0018061 Stearoyllipoteichoic acid (n=24), linked, glucose substituted + 0.0018061 minor teichoic acid (acetylgalactosamine glucose phosphate, n=30) + 0.0079397 5,6,7,8-Tetrahydrofolate + 0.0079397 Thiamine diphosphate + 0.18684 L-threonine + 0.054496 L-tryptophan + 0.11104 L-tyrosine + 0.0018061 Undecaprenyl diphosphate + 0.028225 UTP + 0.30772 L-valine + 0.0079397 Zinc -> 0.0072242 Peptidoglycan polymer (n-1 subunits) + 41.257 ADP + 0.0079397 apoprotein + Produced biomass + 0.0079397 Cobinamide + 0.0079397 5,6-Dimethylbenzimidazole + 45.354 H2O + 41.2491 phosphate + 0.1849 Diphosphate in the cytosol. bio1, no gene assigned.
- 2-Demethylmenaquinol 8 + H+ + Trimethylamine N-oxide -> 2-Demethylmenaquinone 8 + H2O + trimethylamine in the cytosol. Trimethylamine N-oxide reductase (demethylmenaquinol 8) (EC 1.6.6.9), no gene assigned.

Genes: SPAR143_RS10250, SPAR143_RS10245, SPAR143_RS10255, SPAR143_RS10240, SPAR143_RS10235